A KEGG organism pathway
Organism: Escherichia coli O6:K2:H1 CFT073 (UPEC) (Prokaryotes > Bacteria > Enterobacteria > Escherichia)
The steps and any description are KEGG's general ones. This genome's genes are matched to them by orthology.

## Reactions
Palmitoyl-CoA => 3-Dehydrosphinganine. Palmitoyl-CoA + L-Serine <=> 3-Dehydrosphinganine + CoA + CO2 (R01281, EC 2.3.1.50). Catalysed by serine palmitoyltransferase: c3715.
3-Dehydrosphinganine => Oxidized ceramide. 3-Dehydrosphinganine + Acyl-CoA <=> Oxidized ceramide + CoA (R13552, EC 2.3.1.-). Catalysed by bacterial ceramide synthase: yghO (c3711).
Oxidized ceramide <=> Dihydroceramide (R13564, EC 1.-.-.-). Catalysed by ceramide reductase: c3713.
Digalactosylceramide => Galactosylceramide. Digalactosylceramide + H2O <=> Galactosylceramide + D-Galactose (R04019, EC 3.2.1.22). Catalysed by alpha-galactosidase: melA (c5124).
Sulfatide => Galactosylceramide. Sulfatide + H2O <=> Galactosylceramide + Sulfate (R04856, EC 3.1.6.1). Catalysed by arylsulfatase: c0022, aslA (c4719).
Lactosylceramide => Glucosylceramide. Lactosylceramide + H2O <=> Glucosylceramide + D-Galactose (R03355, EC 3.2.1.23). Catalysed by beta-galactosidase: lacZ (c0459).
alpha-D-Galactosyl-(1->4)-beta-D-galactosyl-(1->4)-beta-D-glucosyl-(1<->1)-ceramide => Lactosylceramide. alpha-D-Galactosyl-(1->4)-beta-D-galactosyl-(1->4)-beta-D-glucosyl-(1<->1)-ceramide + H2O <=> D-Galactose + Lactosylceramide (R03618, EC 3.2.1.22). Catalysed by alpha-galactosidase: melA.

Name of this pathway: Sphingolipid metabolism - Escherichia coli O6:K2:H1 CFT073 (UPEC)
KEGG pathway ecc00600
Class: Metabolism > Lipid metabolism
